KBase model GCF_000800395.1: Folate biosynthesis
Organism: Deinococcus radiopugnans
16 reactions and 10 genes.
The model file names no subsystems; reactions are grouped by the subsystem or pathway that their identifiers have in BiGG, VMH, KEGG or MetaCyc, so a group may be only a fragment of its pathway.

1. 5,6,7,8-tetrahydrobiopterin:NAD+ oxidoreductase (rxn01313_c0), EC 1.5.1.34, 1.6.99.7
   NADH + H+ + Dihydrobiopterin <-> NAD + Tetrahydrobiopterin  (cytosol)
   Genes: QR90_RS04220

2. 5,6,7,8-tetrahydrobiopterin:NADP+ oxidoreductase (rxn01314_c0), EC 1.5.1.34
   NADPH + H+ + Dihydrobiopterin <-> NADP + Tetrahydrobiopterin  (cytosol)
   Genes: QR90_RS04220

3. chorismate:L-glutamine aminotransferase (rxn01257_c0), EC 2.6.1.85
   L-Glutamine + Chorismate <-> L-Glutamate + ADC  (cytosol)
   Genes: QR90_RS02330

4. 7,8-dihydropteroate:L-glutamate ligase (ADP-forming) (rxn01603_c0), EC 6.3.2.12, 6.3.2.17
   ATP + L-Glutamate + Dihydropteroate -> ADP + Phosphate + H+ + Dihydrofolate  (cytosol)
   Genes: QR90_RS12545 and QR90_RS00380

5. Tetrahydrofolate:L-glutamate gamma-ligase (ADP-forming) (rxn00689_c0), EC 6.3.2.17
   ATP + L-Glutamate + Tetrahydrofolate -> ADP + Phosphate + H+ + THF-L-glutamate  (cytosol)
   Genes: QR90_RS12545 and QR90_RS00380

6. 4-amino-4-deoxychorismate pyruvate-lyase (rxn03841_c0), EC 4.1.3.38
   ADC -> Pyruvate + H+ + ABEE  (cytosol)
   Genes: QR90_RS07520

7. 2-amino-4-hydroxy-6-hydroxymethyl-7,8-dihydropteridine-diphosphate:4-aminobenzoate 2-amino-4-hydroxydihydropteridine-6-methenyltransferase (rxn02201_c0), EC 2.5.1.15
   ABEE + 2-Amino-4-hydroxy-6-hydroxymethyl-7-8-dihydropteridinediphosphate -> PPi + H+ + Dihydropteroate  (cytosol)
   Genes: QR90_RS15240

8. 2-amino-4-hydroxy-6-hydroxymethyl-7,8-dihydropteridine:4-aminobenzoate 2-amino-4-hydroxydihydropteridine-6-methenyltransferase (rxn02200_c0), EC 2.5.1.15
   ABEE + 6-hydroxymethyl dihydropterin <-> H2O + Dihydropteroate  (cytosol)
   Genes: QR90_RS15240

9. GTP 8,9-hydrolase (rxn00302_c0), EC 3.5.4.16
   H2O + GTP -> Formamidopyrimidine nucleoside triphosphate  (cytosol)
   Genes: QR90_RS11865

10. formamidopyrimidine nucleoside triphosphate amidohydrolase (rxn03419_c0), EC 3.5.4.16
   H2O + Formamidopyrimidine nucleoside triphosphate <-> Formate + H+ + 2,5-Diaminopyrimidine nucleoside triphosphate  (cytosol)
   Genes: QR90_RS11865

11. 2,5-Diaminopyrimidine nucleoside triphosphate mutase (rxn03421_c0), EC 3.5.4.16
   2,5-Diaminopyrimidine nucleoside triphosphate <-> 2,5-Diamino-6-(5'-triphosphoryl-3',4'-trihydroxy-2'-oxopentyl)- amino-4-oxopyrimidine  (cytosol)
   Genes: QR90_RS11865

12. 2-Amino-4-hydroxy-6-(erythro-1,2,3-trihydroxypropyl) dihydropteridine triphosphate hydrolase (rxn03174_c0), EC 3.5.4.16
   2,5-Diamino-6-(5'-triphosphoryl-3',4'-trihydroxy-2'-oxopentyl)- amino-4-oxopyrimidine -> H2O + 7,8-Dihydroneopterin 3'-triphosphate  (cytosol)
   Genes: QR90_RS11865

13. Dihydroneopterin triphosphate pyrophosphatase (rxn03173_c0), EC 3.6.1.-, 3.6.1.67
   H2O + 7,8-Dihydroneopterin 3'-triphosphate -> PPi + 2 H+ + Dihydroneopterin phosphate  (cytosol)
   Genes: QR90_RS15920

14. Dihydroneopterin monophosphate dephosphorylase (rxn03168_c0), EC 3.6.1.-
   H2O + Dihydroneopterin phosphate -> Phosphate + Dihydroneopterin  (cytosol)
   Genes: QR90_RS15920

15. 2-amino-4-hydroxy-6-(D-erythro-1,2,3-trihydroxypropyl)-7,8-dihydropteridine glycolaldehyde-lyase (rxn02504_c0), EC 4.1.2.25
   Dihydroneopterin <-> Glycolaldehyde + 6-hydroxymethyl dihydropterin  (cytosol)
   Genes: QR90_RS15235

16. ATP:2-amino-4-hydroxy-6-hydroxymethyl-7,8-dihydropteridine 6'-pyrophosphotransferase (rxn02503_c0), EC 2.7.6.3
   ATP + 6-hydroxymethyl dihydropterin <-> AMP + H+ + 2-Amino-4-hydroxy-6-hydroxymethyl-7-8-dihydropteridinediphosphate  (cytosol)
   Genes: QR90_RS15230

Genes: QR90_RS15240, QR90_RS15235, QR90_RS15920, QR90_RS11865, QR90_RS15230, QR90_RS04220, QR90_RS07520, QR90_RS02330, QR90_RS12545, QR90_RS00380